L_lactis_NZ9000 (DriesClose/Validation-PaRMMoSaHN): PEPTIDOGLYCANSYN-PWY2
Organism: an organism or community that the file does not name
14 reactions and 11 genes.

1. glutamate racemase (rxn00193_c0), EC 5.1.1.3
   L-Glutamate <-> D-Glutamate  (cytosol)
   Genes: KDHFCO_06185

2. UDP-N-acetylmuramoyl-L-alanine:D-glutamate ligase(ADP-forming) (rxn02008_c0), EC 6.3.2.9
   ATP + D-Glutamate + UDP-N-acetylmuramoyl-L-alanine -> Phosphate + H+ + ADP + UDP-N-acetylmuramoyl-L-alanyl-D-glutamate  (cytosol)
   Genes: KDHFCO_04770

3. UDP-N-acetylmuramoyl-L-alanyl-D-glutamate:(L)-meso-2,6-diaminoheptanedioate gamma-ligase (ADP-forming) (rxn02011_c0), EC 6.3.2.13
   ATP + meso-2,6-Diaminopimelate + UDP-N-acetylmuramoyl-L-alanyl-D-glutamate -> Phosphate + H+ + ADP + UDP-N-acetylmuramoyl-L-alanyl-D-gamma-glutamyl-meso-2-6-diaminopimelate  (cytosol)
   Genes: KDHFCO_10315

4. UDP-N-acetylmuramoyl-L-alanyl-D-glutamyl-meso-2,6-diaminoheptanedioate:D-alanyl-D-alanine ligase(ADP-forming) (rxn03164_c0), EC 6.3.2.10
   ATP + Ala-Ala + UDP-N-acetylmuramoyl-L-alanyl-D-gamma-glutamyl-meso-2-6-diaminopimelate -> Phosphate + H+ + ADP + UDP-N-acetylmuramoyl-L-alanyl-D-glutamyl-6-carboxy-L-lysyl-D-alanyl- D-alanine  (cytosol)
   Genes: KDHFCO_01910

5. UDP-N-acetylmuramoyl-L-alanyl-gamma-D-glutamyl-meso-2,6-diaminopimeloyl-D-alanyl-D-alanine:undecaprenyl-phosphate phospho-N-acetylmuramoyl-pentapeptide-transferase (rxn03904_c0), EC 2.7.8.13
   UDP-N-acetylmuramoyl-L-alanyl-D-glutamyl-6-carboxy-L-lysyl-D-alanyl- D-alanine + Undecaprenylphosphate <-> UMP + Undecaprenyl-diphospho-N-acetylmuramoyl-L-alanyl-D-glutamyl-meso-2-6-diaminopimeloyl-D-alanyl-D-alanine  (cytosol)
   Genes: KDHFCO_08715

6. UDPMurAc(oyl-L-Ala-D-gamma-Glu-L-Lys-D-Ala-D-Ala):undecaprenyl-phosphate phospho-N-acetylmuramoyl-pentapeptide-transferase (rxn03903_c0), EC 2.7.8.13
   Undecaprenylphosphate + UDPMurAc(oyl-L-Ala-D-gamma-Glu-L-Lys-D-Ala-D-Ala) <-> UMP + MurAc(oyl-L-Ala-D-gamma-Glu-L-Lys-D-Ala-D-Ala)-diphospho- undecaprenol  (cytosol)
   Genes: KDHFCO_08715

7. UDP-N-acetyl-D-glucosamine:N-acetyl-alpha-D-muramyl(oyl-L-Ala-gamma-D-Glu-L-Lys-D-Ala-D-Ala)-diphosphoundecaprenol 4-beta-N-acetylglucosaminlytransferase (rxn03933_c0), EC 2.4.1.227
   UDP-N-acetylglucosamine + MurAc(oyl-L-Ala-D-gamma-Glu-L-Lys-D-Ala-D-Ala)-diphospho- undecaprenol <-> UDP + Undecaprenyl-diphospho-N-acetylmuramoyl-(N-acetylglucosamine)-L-alanyl-gamma-D-glutamyl-L-lysyl-D-alanyl-D-alanine  (cytosol)
   Genes: KDHFCO_04775

8. UDP-N-acetyl-D-glucosamine:undecaprenyl-diphospho-N-acetylmuramoyl-L-alanyl-gamma-D-glutamyl-meso-2,6-diaminopimeloyl-D-alanyl-D-alanine 4-beta-N-acetylglucosaminlytransferase (rxn03408_c0), EC 2.4.1.227
   UDP-N-acetylglucosamine + Undecaprenyl-diphospho-N-acetylmuramoyl-L-alanyl-D-glutamyl-meso-2-6-diaminopimeloyl-D-alanyl-D-alanine <-> UDP + Undecaprenyl-diphospho-N-acetylmuramoyl--N-acetylglucosamine-L-ala-D-glu-meso-2-6-diaminopimeloyl-D-ala-D-ala  (cytosol)
   Genes: KDHFCO_04775

9. Phosphoenolpyruvate:UDP-N-acetyl-D-glucosamine 1-carboxyvinyl-transferase (rxn00461_c0), EC 2.5.1.7
   Phosphoenolpyruvate + UDP-N-acetylglucosamine -> Phosphate + UDP-N-acetylglucosamine enolpyruvate  (cytosol)
   Genes: KDHFCO_01735 or KDHFCO_02685

10. UDP-N-acetylmuramate:NADP+ oxidoreductase (rxn02284_c0), EC 1.3.1.98, 1.1.1.158
   H+ + NADH + UDP-N-acetylglucosamine enolpyruvate -> NAD + UDP-MurNAc  (cytosol)
   Genes: KDHFCO_06970

11. UDP-N-acetylmuramate:L-alanine ligase (ADP-forming) (rxn02286_c0), EC 6.3.2.8
   ATP + L-Alanine + UDP-MurNAc -> Phosphate + H+ + ADP + UDP-N-acetylmuramoyl-L-alanine  (cytosol)
   Genes: KDHFCO_12020

12. UDP-N-acetylmuramate:NADP+ oxidoreductase (rxn02285_c0), EC 1.3.1.98, 1.1.1.158
   H+ + NADPH + UDP-N-acetylglucosamine enolpyruvate -> NADP + UDP-MurNAc  (cytosol)
   Genes: KDHFCO_06970

13. D-AlanineD-Alanine ligase (ADP-forming) (rxn00851_c0), EC 6.3.2.4
   ATP + 2 D-Alanine -> Phosphate + H+ + ADP + Ala-Ala  (cytosol)
   Genes: KDHFCO_01905

14. UDP-N-acetylmuramoyl-L-alanyl-D-glutamyl-L-lysine:alanyl-D-alanine ligase (ADP-forming) (rxn03140_c0), EC 6.3.2.10
   ATP + Ala-Ala + UDP-N-acetylmuramoyl-L-alanyl-D-glutamyl-L-lysine -> Phosphate + H+ + ADP + UDP-N-acetylmuramoyl-L-alanyl-D-glutamyl-L-lysyl-D-alanyl-D-alanine  (cytosol)
   Genes: KDHFCO_01910